Dioxin degradation in an organism that the file does not name
Subsystem of halo_keggmodel_30 (Halo-GEM), a genome-scale metabolic model of an organism that the file does not name. It holds 4 reactions and 4 genes.

1. acetaldehyde:NAD+ oxidoreductase (CoA-acetylating) (R00228), EC 1.2.1.10
   NAD+ + CoA + Acetaldehyde <-> NADH + Acetyl-CoA + H+  (system)
   Genes: g2371
   Note: Included by getKEGGModelFromOrganism (using HMMs)

2. 4-hydroxy-2-oxopentanoate pyruvate-lyase (acetaldehyde-forming) (R00750), EC 4.1.3.39
   Pyruvate + Acetaldehyde <-> 4-Hydroxy-2-oxopentanoate  (system)
   Genes: g2372
   Note: Included by getKEGGModelFromOrganism (using HMMs)

3. 4-hydroxy-2-oxopentanoate hydro-lyase (2-oxopent-4-enoate-forming) (R02601), EC 4.2.1.80
   H2O + 2-Hydroxy-2,4-pentadienoate <-> 4-Hydroxy-2-oxopentanoate  (system)
   Genes: g2370
   Note: Included by getKEGGModelFromOrganism (using HMMs)

4. 4-Oxalocrotonate carboxy-lyase (R02602), EC 4.1.1.77
   gamma-Oxalocrotonate <-> CO2 + 2-Hydroxy-2,4-pentadienoate  (system)
   Genes: g2373
   Note: Included by getKEGGModelFromOrganism (using HMMs)

Genes: g2371, g2372, g2370, g2373